Inositol phosphate metabolism in Homo sapiens
Subsystem of model_modified (SysBioChalmers/EnzymeConstrained_humanModels), a genome-scale metabolic model of Homo sapiens. It holds 84 reactions and 84 genes.

1. HMR_7654, EC 2.7.4.21
   5-pp-inspP5 + H2O → H+ + myo-inositol-hexakisphosphate + Pi  (nucleus)
   Genes: IP6K2 or PPIP5K2 or PPIP5K1 or IP6K1

2. HMR_8800, EC 2.7.1.151
   1D-myo-inositol-1,3,4,6-tetrakisphosphate + ATP → 1D-myo-inositol-1,3,4,5,6-pentakisphosphate + ADP + H+  (nucleus)
   Genes: IPMK

3. HMR_8836, EC 2.7.4.21
   1D-myo-inositol-bisdiphosphate-tetrakisphosphate + 2 H2O → 1D-myo-inositol-1,3,4,5,6-pentakisphosphate + Pi + PPi  (nucleus)
   Genes: IP6K2 or PPIP5K2 or PPIP5K1 or IP6K1

4. Diphosphoinositol-1, 3, 4, 6-Tetrakisphosphate Diphosphohydrolase, Nucleus (PMI1346PHn)
   1D-myo-inositol-bisdiphosphate-tetrakisphosphate + H2O → 1D-myo-inositol-1,3,4,5,6-pentakisphosphate + H+ + Pi  (nucleus)
   Genes: IP6K2 or IP6K1
   Evidence: PMID 11502751

5. HMR_0663, EC 3.1.4.11
   H2O + PI pool → 1,2-diacylglycerol-LD-PI pool + inositol-1-phosphate  (cytosol)
   Genes: PLCB4 or PLCH1 or PLCD4 or PLCG1 or PLCE1 or PLCB3 or PLCD3 or PLCD1 or PLCXD2
   Evidence: PMID 11509606, 7356635

6. HMR_4308, EC 5.5.1.4
   inositol-1-phosphate → glucose-6-phosphate  (cytosol)
   Genes: ISYNA1
   Evidence: PMID 12941308

7. HMR_6572, EC 5.5.1.4
   glucose-6-phosphate → 1D-myo-inositol-3-phosphate  (cytosol)
   Genes: ISYNA1

8. HMR_6571, EC 3.1.3.25
   1D-myo-inositol-3-phosphate + H2O → inositol + Pi  (cytosol)
   Genes: BPNT2 or IMPA1 or IMPA2

9. HMR_6540, EC 3.1.3.25
   H2O + inositol-1-phosphate → inositol + Pi  (cytosol)
   Genes: BPNT2 or IMPA1 or IMPA2
   Evidence: PMID 1319157, 2829849, 2906139, 2999094

10. HMR_6542, EC 2.7.1.137
   ATP + PI pool → 1-phosphatidyl-1D-myo-inositol-3-phosphate + ADP + H+  (cytosol)
   Genes: PIK3C3

11. HMR_6543, EC 3.1.3.64
   1-phosphatidyl-1D-myo-inositol-3-phosphate + H2O → PI pool + Pi  (cytosol)
   Genes: MTMR12 or MTM1
   Evidence: PMID 7556092

12. HMR_6546, EC 2.7.1.67
   ATP + PI pool → 1-phosphatidyl-1D-myo-inositol-4-phosphate + ADP + H+  (cytosol)
   Genes: PI4K2B or PI4KB or PI4K2A or PI4KA or ENSG00000281028
   Evidence: PMID 7556092

13. HMR_6547, EC 3.1.3.-
   1-phosphatidyl-1D-myo-inositol-4-phosphate + H2O → PI pool + Pi  (cytosol)
   Genes: PHPT1 or MTMR1 or MTMR2 or TNS2 or NT5DC3 or FIG4 or NT5C or SGPP1 or CTDSPL2 or MTMR6 or DUSP11 or PTPDC1 or PLPP7 or SGPP2 or MTMR14 or INPPL1 or PMPCA or INPP5F or NT5M or PLPP6 or SACM1L or MDP1
   Evidence: PMID 7556092

14. HMR_6579, EC 2.7.1.68
   ATP + PI pool → 1-phosphatidyl-1D-myo-inositol-5-phosphate + ADP  (cytosol)
   Genes: PIP5K1A or PIP5K1C
   Evidence: PMID 9211928, 10231032, 11493657, 10358929

15. HMR_6554, EC 2.7.1.149
   1-phosphatidyl-1D-myo-inositol-5-phosphate + ATP → ADP + phosphatidylinositol-4,5-bisphosphate  (cytosol)
   Genes: PIP4K2A or PIP4K2C or PIP4K2B
   Evidence: PMID 9356448, 7567999, 11756679, 9295334, 7556092

16. HMR_6552, EC 3.1.3.36
   H2O + phosphatidylinositol-4,5-bisphosphate → 1-phosphatidyl-1D-myo-inositol-4-phosphate + Pi  (cytosol)
   Genes: SYNJ2 or OCRL or INPP5E or SYNJ1 or INPP5B

17. HMR_6548, EC 2.7.1.154
   1-phosphatidyl-1D-myo-inositol-4-phosphate + ATP → 1-phosphatidyl-1D-myo-inositol-3,4-bisphosphate + ADP + H+  (cytosol)
   Genes: PIK3C2A and PIK3C2B

18. 1-Phosphatidyl-1D-Myo-Inositol-3, 4-Bisphosphate 4-Phosphohydrolase (HMR_6549), EC 3.1.3.66
   1-phosphatidyl-1D-myo-inositol-3,4-bisphosphate + H2O → 1-phosphatidyl-1D-myo-inositol-3-phosphate + Pi  (cytosol)
   Genes: INPP4A

19. HMR_6544, EC 2.7.1.150
   1-phosphatidyl-1D-myo-inositol-3-phosphate + ATP → 1-phosphatidyl-myo-inositol-3,5-bisphosphate + ADP  (cytosol)
   Genes: PIKFYVE
   Evidence: PMID 9211928, 10231032, 11493657, 10358929

20. HMR 6545 (HMR_6545), EC 3.1.3.-
   1-phosphatidyl-myo-inositol-3,5-bisphosphate + H2O → 1-phosphatidyl-1D-myo-inositol-3-phosphate + Pi  (cytosol)
   Genes: PHPT1 or MTMR1 or MTMR2 or TNS2 or NT5DC3 or FIG4 or NT5C or SGPP1 or CTDSPL2 or MTMR6 or DUSP11 or PTPDC1 or PLPP7 or SGPP2 or MTMR14 or INPPL1 or PMPCA or INPP5F or NT5M or PLPP6 or SACM1L or MDP1

21. HMR_8813, EC 2.7.1.68
   1-phosphatidyl-1D-myo-inositol-3-phosphate + ATP → 1-phosphatidyl-1D-myo-inositol-3,4-bisphosphate + ADP + H+  (cytosol)
   Genes: PIP5K1A or PIP5K1C

22. Phosphatidylinositol-3, 4, 5-Trisphosphate 3-Phosphatase (HMR_6550), EC 3.1.3.67
   1-phosphatidyl-1D-myo-inositol-3,4-bisphosphate + H2O → 1-phosphatidyl-1D-myo-inositol-4-phosphate + Pi  (cytosol)
   Genes: PTEN

23. HMR_6551, EC 2.7.1.68
   1-phosphatidyl-1D-myo-inositol-4-phosphate + ATP → ADP + H+ + phosphatidylinositol-4,5-bisphosphate  (cytosol)
   Genes: PIP5K1A or PIP5K1C

24. HMR_6553, EC 3.1.3.78
   H2O + phosphatidylinositol-4,5-bisphosphate → 1-phosphatidyl-1D-myo-inositol-5-phosphate + Pi  (cytosol)
   Genes: PIP4P2 or PIP4P1

25. Phosphatidylinositol-3, 4, 5-Trisphosphate 3-Phosphatase (HMR_6583), EC 3.1.3.67
   1-phosphatidyl-1D-myo-inositol-5-phosphate + H2O → PI pool + Pi  (cytosol)
   Genes: PTEN
   Evidence: PMID 7556092, 9367831

26. HMR_8832, EC 3.1.4.11
   H2O + PI pool → 1,2-diacylglycerol-LD-TAG pool + H+ + inositol-1-phosphate  (cytosol)
   Genes: PLCB4 or PLCH1 or PLCD4 or PLCG1 or PLCE1 or PLCB3 or PLCD3 or PLCD1 or PLCXD2

27. HMR_6587, EC 2.7.1.137
   1-phosphatidyl-1D-myo-inositol-5-phosphate + ATP → 1-phosphatidyl-myo-inositol-3,5-bisphosphate + ADP + H+  (cytosol)
   Genes: PIK3C3
   Evidence: PMID 9211928, 9043658, 11493657, 10358929

28. HMR_8824, EC 2.7.1.137
   1-phosphatidyl-1D-myo-inositol-5-phosphate + ATP → ADP + H+ + phosphatidylinositol-3,5-bisphosphate  (cytosol)
   Genes: PIK3C3

29. HMR_6591, EC 3.1.3.-
   H2O + phosphatidylinositol-3,5-bisphosphate → 1-phosphatidyl-1D-myo-inositol-5-phosphate + Pi  (cytosol)
   Genes: PHPT1 or MTMR1 or MTMR2 or TNS2 or NT5DC3 or FIG4 or NT5C or SGPP1 or CTDSPL2 or MTMR6 or DUSP11 or PTPDC1 or PLPP7 or SGPP2 or MTMR14 or INPPL1 or PMPCA or INPP5F or NT5M or PLPP6 or SACM1L or MDP1
   Evidence: PMID 7556092

30. 1-Phosphatidylinositol-4-Phosphate 5-Kinase (HMR_6595), EC 2.7.1.68
   ATP + phosphatidylinositol-3,5-bisphosphate → ADP + H+ + phosphatidylinositol-3,4,5-trisphosphate  (cytosol)
   Genes: PIP5K1A or PIP5K1C
   Evidence: PMID 9211928, 10231032, 11493657, 10358929

31. HMR_6556, EC 3.1.3.67
   H2O + phosphatidylinositol-3,4,5-trisphosphate → phosphatidylinositol-4,5-bisphosphate + Pi  (cytosol)
   Genes: PTEN

32. HMR_6555, EC 2.7.1.153
   ATP + phosphatidylinositol-4,5-bisphosphate → ADP + H+ + phosphatidylinositol-3,4,5-trisphosphate  (cytosol)
   Genes: (PIK3CA and PIK3R1) or PIK3CB or PIK3R2 or PIK3R3 or PIK3CD or PIK3R6

33. HMR_6557, EC 3.1.3.-
   H2O + phosphatidylinositol-3,4,5-trisphosphate → 1-phosphatidyl-1D-myo-inositol-3,4-bisphosphate + Pi  (cytosol)
   Genes: PHPT1 or MTMR1 or MTMR2 or TNS2 or NT5DC3 or FIG4 or NT5C or SGPP1 or CTDSPL2 or MTMR6 or DUSP11 or PTPDC1 or PLPP7 or SGPP2 or MTMR14 or INPPL1 or PMPCA or INPP5F or NT5M or PLPP6 or SACM1L or MDP1
   Evidence: PMID 7556092

34. HMR_6592, EC 2.7.1.68
   1-phosphatidyl-1D-myo-inositol-3,4-bisphosphate + ATP → ADP + H+ + phosphatidylinositol-3,4,5-trisphosphate  (cytosol)
   Genes: PIP5K1A or PIP5K1C
   Evidence: PMID 9211928, 10231032, 11493657, 10358929

35. Phosphatidylinositol-3, 4, 5-Trisphosphate 3-Phosphatase (HMR_6558), EC 3.1.3.67
   H2O + phosphatidylinositol-3,4,5-trisphosphate → phosphatidylinositol-3,5-bisphosphate + Pi  (cytosol)
   Genes: PTEN
   Evidence: PMID 7556092

36. HMR_6559, EC 3.1.4.11
   H2O + phosphatidylinositol-4,5-bisphosphate → 1,2-diacylglycerol-LD-TAG pool + D-myo-inositol-1,4,5-trisphosphate + H+  (cytosol)
   Genes: PLCB4 or PLCH1 or PLCD4 or PLCG1 or PLCE1 or PLCB3 or PLCD3 or PLCD1 or PLCXD2

37. HMR_6560, EC 3.1.3.56
   D-myo-inositol-1,4,5-trisphosphate + H2O → 1D-myo-inositol-1,4-bisphosphate + Pi  (cytosol)
   Genes: INPP5A or INPP5K

38. HMR_6561, EC 3.1.3.57
   1D-myo-inositol-1,4-bisphosphate + H2O → 1D-myo-inositol-4-phosphate + Pi  (cytosol)
   Genes: INPP1

39. HMR_6562, EC 3.1.3.25
   1D-myo-inositol-4-phosphate + H2O → inositol + Pi  (cytosol)
   Genes: BPNT2 or IMPA1 or IMPA2

40. HMR_6563, EC 2.7.1.127
   ATP + D-myo-inositol-1,4,5-trisphosphate → 1D-myo-inositol-1,3,4,5-tetrakisphosphate + ADP + H+  (cytosol)
   Genes: ITPKC or ITPKA or ITPKB

41. HMR_6564, EC 3.1.3.62
   1D-myo-inositol-1,3,4,5-tetrakisphosphate + H2O → D-myo-inositol-1,4,5-trisphosphate + Pi  (cytosol)
   Genes: MINPP1

42. HMR_6573, EC 2.7.1.151
   ATP + D-myo-inositol-1,4,5-trisphosphate → 1D-myo-inositol-1,4,5,6-tetrakisphosphate + ADP + H+  (cytosol)
   Genes: IPMK

43. HMR_6574, EC 2.7.1.151
   1D-myo-inositol-1,4,5,6-tetrakisphosphate + ATP → 1D-myo-inositol-1,3,4,5,6-pentakisphosphate + ADP + H+  (cytosol)
   Genes: IPMK

44. HMR_6575, EC 2.7.1.134
   1D-myo-inositol-1,3,4,5,6-pentakisphosphate + ADP + H+ ⇌ 1D-myo-inositol-3,4,5,6-tetrakisphosphate + ATP  (cytosol)
   Genes: ITPK1

45. HMR_6576, EC 2.7.1.158
   1D-myo-inositol-1,3,4,5,6-pentakisphosphate + ATP → ADP + H+ + myo-inositol-hexakisphosphate  (cytosol)
   Genes: IPPK

46. HMR_7652, EC 2.7.4.21
   ATP + myo-inositol-hexakisphosphate → 5-pp-inspP5 + ADP  (cytosol)
   Genes: IP6K2 or PPIP5K2 or PPIP5K1 or IP6K1

47. HMR_7655, EC 3.6.1.52
   5-pp-inspP5 + H2O → H+ + myo-inositol-hexakisphosphate + Pi  (cytosol)
   Genes: NUDT4 or NUDT11 or NUDT3

48. HMR_7656, EC 2.7.4.24
   5-pp-inspP5 + ATP → 1D-myo-inositol-bisdiphosphate-tetrakisphosphate + ADP  (cytosol)
   Genes: PPIP5K2 or PPIP5K1

49. HMR_8835, EC 2.7.4.21
   1D-myo-inositol-bisdiphosphate-tetrakisphosphate + 2 H2O → 1D-myo-inositol-1,3,4,5,6-pentakisphosphate + Pi + PPi  (cytosol)
   Genes: IP6K2 or PPIP5K2 or PPIP5K1 or IP6K1

50. Diphosphoinositol-1, 3, 4, 6-Tetrakisphosphate Diphosphohydrolase (PMI1346PH), EC 3.1.4.3
   1D-myo-inositol-bisdiphosphate-tetrakisphosphate + H2O → 1D-myo-inositol-1,3,4,5,6-pentakisphosphate + H+ + Pi  (cytosol)
   Genes: IP6K1
   Evidence: PMID 11502751

51. HMR_6565, EC 3.1.3.56, 3.1.3.86
   1D-myo-inositol-1,3,4,5-tetrakisphosphate + H2O → 1D-myo-inositol-1,3,4-trisphosphate + Pi  (cytosol)
   Genes: INPP5A or INPP5K

52. HMR_6566, EC 2.7.1.159
   1D-myo-inositol-1,3,4-trisphosphate + ATP → 1D-myo-inositol-1,3,4,5-tetrakisphosphate + ADP + H+  (cytosol)
   Genes: ITPK1

53. HMR_6567, EC 2.7.1.159
   1D-myo-inositol-1,3,4-trisphosphate + ATP → 1D-myo-inositol-1,3,4,6-tetrakisphosphate + ADP + H+  (cytosol)
   Genes: ITPK1

54. HMR_6568, EC 2.7.1.140
   1D-myo-inositol-1,3,4,6-tetrakisphosphate + ATP → 1D-myo-inositol-1,3,4,5,6-pentakisphosphate + ADP + H+  (cytosol)
   Genes: IPMK

55. HMR_6569, EC 3.1.3.57
   1D-myo-inositol-1,3,4-trisphosphate + H2O → 1D-myo-inositol-3,4-bisphosphate + Pi  (cytosol)
   Genes: INPP1

56. HMR_6570, EC 3.1.3.66
   1D-myo-inositol-3,4-bisphosphate + H2O → 1D-myo-inositol-3-phosphate + Pi  (cytosol)
   Genes: INPP4A

57. HMR_8801
   1D-myo-inositol-1,3,4-trisphosphate + H2O → inositol-1,3-bisphosphate + Pi  (cytosol)

58. HMR_8802
   H2O + inositol-1,3-bisphosphate → inositol-1-phosphate + Pi  (cytosol)
   Genes: MTM1

59. HMR_8822, EC 3.1.4.11
   1-phosphatidyl-1D-myo-inositol-4-phosphate + H2O → 1,2-diacylglycerol-LD-TAG pool + 1D-myo-inositol-1,4-bisphosphate + H+  (cytosol)
   Genes: PLCB4 or PLCH1 or PLCD4 or PLCG1 or PLCE1 or PLCB3 or PLCD3 or PLCD1 or PLCXD2

60. HMR_8815, EC 2.7.1.68
   1-phosphatidyl-1D-myo-inositol-3-phosphate + ATP → ADP + H+ + phosphatidylinositol-3,5-bisphosphate  (cytosol)
   Genes: PIP5K1A or PIP5K1C

61. 1-Phosphatidylinositol-4-Phosphate 5-Kinase (HMR_6580), EC 2.7.1.68
   ATP + PI pool → 1-phosphatidyl-1D-myo-inositol-5-phosphate + ADP  (Golgi apparatus)
   Genes: PIP5K1A or PIP5K1C
   Evidence: PMID 9211928, 10231032, 11493657, 10358929

62. Phosphatidylinositol-3, 4, 5-Trisphosphate 3-Phosphatase (HMR_6584), EC 3.1.3.67
   1-phosphatidyl-1D-myo-inositol-5-phosphate + H2O → PI pool + Pi  (Golgi apparatus)
   Genes: PTEN
   Evidence: PMID 7556092, 9367831

63. HMR_6581, EC 2.7.1.68
   ATP + PI pool → 1-phosphatidyl-1D-myo-inositol-5-phosphate + ADP  (endoplasmic reticulum)
   Genes: PIP5K1A or PIP5K1C
   Evidence: PMID 9211928, 10231032, 11493657, 10358929

64. HMR_6585, EC 3.1.3.67
   1-phosphatidyl-1D-myo-inositol-5-phosphate + H2O → PI pool + Pi  (endoplasmic reticulum)
   Genes: PTEN
   Evidence: PMID 7556092, 9367831

65. HMR_8799, EC 2.7.1.151
   1D-myo-inositol-1,3,4,5-tetrakisphosphate + ATP → 1D-myo-inositol-1,3,4,5,6-pentakisphosphate + ADP + H+  (nucleus)
   Genes: IPMK

66. HMR_8803, EC 2.7.1.151
   1D-myo-inositol-1,4,5,6-tetrakisphosphate + ATP → 1D-myo-inositol-1,3,4,5,6-pentakisphosphate + ADP + H+  (nucleus)
   Genes: IPMK

67. HMR_8804, EC 2.7.1.151
   ATP + D-myo-inositol-1,4,5-trisphosphate → 1D-myo-inositol-1,4,5,6-tetrakisphosphate + ADP + H+  (nucleus)
   Genes: IPMK

68. HMR_8805, EC 2.7.1.151
   ATP + D-myo-inositol-1,4,5-trisphosphate → 1D-myo-inositol-1,3,4,5-tetrakisphosphate + ADP + H+  (nucleus)
   Genes: IPMK

69. HMR_8807, EC 3.1.3.67
   H2O + phosphatidylinositol-3,4,5-trisphosphate → phosphatidylinositol-4,5-bisphosphate + Pi  (nucleus)
   Genes: PTEN

70. HMR_8816
   ATP + phosphatidylinositol-4,5-bisphosphate → ADP + H+ + phosphatidylinositol-3,4,5-trisphosphate  (nucleus)
   Genes: PIK3CB or PIK3CA or PIK3CD

71. HMR_8808
   H2O + phosphatidylinositol-3,4,5-trisphosphate → 1-phosphatidyl-1D-myo-inositol-3,4-bisphosphate + Pi  (nucleus)
   Genes: INPPL1

72. HMR_8809
   1-phosphatidyl-1D-myo-inositol-3,4-bisphosphate + H2O → 1-phosphatidyl-1D-myo-inositol-4-phosphate + Pi  (nucleus)
   Genes: MTM1

73. HMR_8819
   1-phosphatidyl-1D-myo-inositol-4-phosphate + ATP → 1-phosphatidyl-1D-myo-inositol-3,4-bisphosphate + ADP + H+  (nucleus)
   Genes: PIK3C2A and PIK3C2B

74. HMR_8810
   1-phosphatidyl-1D-myo-inositol-3,4-bisphosphate + H2O → 1-phosphatidyl-1D-myo-inositol-3-phosphate + Pi  (nucleus)
   Genes: INPP4A

75. HMR_8812
   1-phosphatidyl-1D-myo-inositol-3-phosphate + H2O → PI pool + Pi  (nucleus)
   Genes: MTM1

76. HMR_8829
   ATP + PI pool → 1-phosphatidyl-1D-myo-inositol-3-phosphate + ADP + H+  (nucleus)
   Genes: PIK3C3

77. HMR_8814
   1-phosphatidyl-1D-myo-inositol-3-phosphate + ATP → 1-phosphatidyl-1D-myo-inositol-3,4-bisphosphate + ADP + H+  (nucleus)
   Genes: PIP5K1A or PIP5K1C

78. HMR_8811
   1-phosphatidyl-1D-myo-inositol-3,4-bisphosphate + ATP → ADP + H+ + phosphatidylinositol-3,4,5-trisphosphate  (nucleus)
   Genes: PIP5K1A or PIP5K1C

79. HMR_8830
   ATP + PI pool → 1-phosphatidyl-1D-myo-inositol-4-phosphate + ADP + H+  (nucleus)
   Genes: PI4K2B or PI4KB or PI4K2A or PI4KA or ENSG00000281028

80. HMR_8821
   1-phosphatidyl-1D-myo-inositol-4-phosphate + ATP → ADP + H+ + phosphatidylinositol-4,5-bisphosphate  (nucleus)
   Genes: PIP5K1A or PIP5K1C

81. HMR_8817
   H2O + phosphatidylinositol-4,5-bisphosphate → 1-phosphatidyl-1D-myo-inositol-4-phosphate + Pi  (nucleus)
   Genes: SYNJ2 or OCRL or INPP5E or SYNJ1 or INPP5B

82. HMR_8818, EC 3.1.4.11
   H2O + phosphatidylinositol-4,5-bisphosphate → 1,2-diacylglycerol-LD-TAG pool + D-myo-inositol-1,4,5-trisphosphate + H+  (nucleus)
   Genes: PLCB4 or PLCD4 or PLCG1 or PLCE1 or PLCB3 or PLCD3 or PLCD1

83. HMR_8831
   ATP + PI pool → 1-phosphatidyl-1D-myo-inositol-5-phosphate + ADP  (nucleus)
   Genes: PIP5K1A or PIP5K1C

84. HMR_8826
   1-phosphatidyl-1D-myo-inositol-5-phosphate + ATP → ADP + phosphatidylinositol-4,5-bisphosphate  (nucleus)
   Genes: PIP4K2A or PIP4K2C or PIP4K2B